Membrane Lipid Metabolism in an organism or community that the file does not name
Subsystem of bg11-EX_photon_e:5.41-1_b_sunrise_30Context_Model (extrevaro/e-merlin), a genome-scale metabolic model of an organism or community that the file does not name. It holds 6 reactions and 9 genes.
The model file names no subsystems; reactions are grouped by the subsystem or pathway that their identifiers have in BiGG, VMH, KEGG or MetaCyc, so a group may be only a fragment of its pathway.

1. Acetyl-CoA C-acetyltransferase, EC 2.3.1.9
   2 Acetyl-CoA → Acetoacetyl-CoA + Coenzyme A  (cytosol)
   Genes: SGL_RS08620

2. Acetyl-CoA carboxylase, EC 6.4.1.2
   ATP C10H12N5O13P3 + Acetyl-CoA + Bicarbonate ⇌ ADP C10H12N5O10P2 + H+ + Malonyl CoA C24H33N7O19P3S + Phosphate  (cytosol)
   Genes: SGL_RS12910 and SGL_RS13735 and SGL_RS13980 and SGL_RS17700

3. Malonyl-CoA-ACP transacylase, EC 2.3.1.-, 2.3.1.0, 2.3.1.39
   Acyl carrier protein + Malonyl CoA C24H33N7O19P3S ⇌ Malonyl-[acyl-carrier protein] + Coenzyme A  (cytosol)
   Genes: SGL_RS05440

4. Beta-ketoacyl-ACP synthase, EC 2.3.1.-, 2.3.1.179, 2.3.1.180
   H+ + Malonyl-[acyl-carrier protein] + Acetyl-ACP → Acetoacetyl-ACP + Acyl carrier protein + CO2  (cytosol)
   Genes: SGL_RS05665 or SGL_RS09325 or SGL_RS09720

5. Acetyl-CoA ACP transacylase, EC 2.3.1.-, 2.3.1.179, 2.3.1.180
   Acyl carrier protein + Acetyl-CoA ⇌ Coenzyme A + Acetyl-ACP  (cytosol)
   Genes: SGL_RS09325

6. Beta-ketoacyl-ACP synthase (2), EC 2.3.1.180
   H+ + Malonyl-[acyl-carrier protein] + Acetyl-CoA → Acetoacetyl-ACP + CO2 + Coenzyme A  (cytosol)
   Genes: SGL_RS05665 or SGL_RS09720